Amino Acid Metabolism in an organism or community that the file does not name
Subsystem of bg11-EX_photon_e127.48-EX_fe2_e6.61eminus05-EX_fe3_e6.02eminus05-no_Fe_30Context_Model (extrevaro/e-merlin), a genome-scale metabolic model of an organism or community that the file does not name. It holds 3 reactions and 3 genes.
The model file names no subsystems; reactions are grouped by the subsystem or pathway that their identifiers have in BiGG, VMH, KEGG or MetaCyc, so a group may be only a fragment of its pathway.

1. L-alanine dehydrogenase (ALAD_L), EC 1.4.1.1
   H+ + NADH + Pyruvate + Ammonium => H2O + NAD+ + L-Alanine  (cytosol)
   Genes: SGL_RS02960

2. PUTA3, EC 1.2.1.88, 1.5.1.12
   H2O + NAD+ + L-Glutamate 5-semialdehyde => 2 H+ + NADH + L-Glutamate  (cytosol)
   Genes: SGL_RS11170

3. Ornithine transacetylase (ORNTAC), EC 2.3.1.35
   L-Glutamate + N2-Acetyl-L-ornithine <=> N-Acetyl-L-glutamate + Ornithine  (cytosol)
   Genes: SGL_RS10330